AGORA2 Staphylococcus aureus subsp aureus CIG1242: Galactose metabolism
Organism: Staphylococcus aureus subsp aureus CIG1242
9 reactions and 6 genes.

1. 6-phospho-beta-galactosidase (6PGALSZ), EC 3.2.1.85
   H2O + Lactose 6-phosphate ⇌ 6-Phospho-D-galactose + D-glucose  (cytosol)

2. 6-phospho-beta-galactosidase (6PGALSZ2i), EC 3.2.1.85
   H2O + Lactose 6-phosphate ⇌ 6-Phospho-D-galactose + beta D-glucose  (cytosol)
   Genes: DH55_RS15720

3. galactose-6-phosphate isomerase (GAL6PI), EC 5.3.1.26
   6-Phospho-D-galactose ⇌ D-Tagatose 6-phosphate  (cytosol)

4. Galactitol-1-phosphate dehydrogenase (GLTPD), EC 1.1.1.251
   Galactitol 1-phosphate + NAD+ ⇌ H+ + NADH + D-Tagatose 6-phosphate  (cytosol)
   Genes: DH55_RS05225

5. Galactokinase (GALK), EC 2.7.1.6
   ATP + D-Galactose → ADP + D-galactopyranose 1-phosphate + H+  (cytosol)

6. UDPglucose-Hexose-1-Phosphate Uridylyltransferase (UGLT), EC 2.7.7.12
   D-galactopyranose 1-phosphate + UDPglucose ⇌ D-Glucose 1-phosphate + UDP-D-galactose(2-)  (cytosol)

7. UTP-Glucose-1-Phosphate Uridylyltransferase (GALU), EC 2.7.7.9
   D-Glucose 1-phosphate + H+ + UTP ⇌ Diphosphate + UDPglucose  (cytosol)
   Genes: DH55_RS18000

8. UDPglucose 4-Epimerase (UDPG4E), EC 5.1.3.2
   UDPglucose ⇌ UDP-D-galactose(2-)  (cytosol)
   Genes: DH55_RS04820 or DH55_RS04655

9. Tagatose-bisphosphate aldolase (TGBPA), EC 4.1.2.40
   D-Tagatose 1,6-biphosphate ⇌ Dihydroxyacetone phosphate + Glyceraldehyde 3-phosphate  (cytosol)
   Genes: DH55_RS15735